Path2Models BMID000000142746: Glycerolipid metabolism
Organism: Pseudomonas aeruginosa DK2
11 reactions and 15 genes.
The model assigns no subsystems; reactions are grouped by the KEGG pathway of their KEGG reaction, so a group may be only a fragment of its pathway. Arrows are two-way because the pipeline did not curate directions.

- H(+) + 3-phospho-D-glycerate + ADP <-> D-glycerate + ATP in the intracellular. ATP:(R)-glycerate 3-phosphotransferase (EC 2.7.1.31), encoded by PADK2_20425. KEGG R01514.
- H2O + D-glyceraldehyde + NAD(+) <-> 2 H(+) + NADH(2-) + D-glycerate in the intracellular. D-Glyceraldehyde:NAD+ oxidoreductase (EC 1.2.1.3), encoded by PADK2_04215 or PADK2_15730 or PADK2_20550 or PADK2_25985. KEGG R01752.
- H2O + a triacylglycerol <-> H(+) + 1,2-diacyl-sn-glycerol + fatty acid anion in the intracellular. triacylglycerol acylhydrolase (EC 3.1.1.3, 3.1.1.34, 3.1.1.79), encoded by PADK2_10065. KEGG R01369, R02250.
- H2O + 1,2-diacyl-sn-glycerol <-> H(+) + a monoacylglycerol + fatty acid anion in the intracellular. 1,2-diacyl-sn-glycerol acylhydrolase (EC 3.1.1.-, 3.1.1.3, 3.1.1.79), encoded by PADK2_10065. KEGG R02687, R05209.
- H(+) + a 1,2-diacylglycerol-3-phosphate + ADP <-> ATP + 1,2-diacyl-sn-glycerol in the intracellular. ATP:1,2-diacylglycerol 3-phosphotransferase (EC 2.7.1.107), encoded by PADK2_06325. KEGG R02240.
- 1,2-diacyl-sn-glycerol + phosphate <-> a 1,2-diacylglycerol-3-phosphate + H2O in the intracellular. 1,2-diacyl-sn-glycerol 3-phosphate phosphohydrolase (EC 3.1.3.4, 3.1.3.81), encoded by PADK2_06325. KEGG R02239.
- a 1,2-diacylglycerol-3-phosphate + CoA <-> 1-acyl-sn-glycerol 3-phosphate + acyl-CoA in the intracellular. acyl-CoA:1-acyl-sn-glycerol-3-phosphate 2-O-acyltransferase (EC 2.3.1.51), encoded by PADK2_00025 or PADK2_22670. KEGG R02241.
- CoA + 1-acyl-sn-glycerol 3-phosphate <-> acyl-CoA + sn-glycerol 3-phosphate(2-) in the intracellular. acyl-CoA:sn-glycerol-3-phosphate 1-O-acyltransferase (EC 2.3.1.15), encoded by PADK2_02930 or PADK2_05975 or PADK2_09510. KEGG R00851.
- CoA + a triacylglycerol <-> acyl-CoA + 1,2-diacyl-sn-glycerol in the intracellular. acyl-CoA:1,2-diacyl-sn-glycerol O-acyltransferase (EC 2.3.1.20), encoded by PADK2_10065. KEGG R02251.
- H(+) + sn-glycerol 3-phosphate(2-) + ADP <-> ATP + alditol in the intracellular. ATP:glycerol 3-phosphotransferase (EC 2.7.1.30), encoded by PADK2_06430 or PADK2_06445 or PADK2_18285. KEGG R00847.
- H2O + sn-glycerol 3-phosphate(2-) <-> alditol + phosphate in the intracellular. sn-glycerol-3-phosphate phosphohydrolase (EC 3.1.3.21), encoded by PADK2_06430 or PADK2_06445 or PADK2_18285. KEGG R00841.